Cardiolipin Biosynthesis CL(22:6(4Z,7Z,10Z,13Z,16Z,19Z)/14:0/22:5(4Z,7Z,10Z,13Z,16Z)/18:0) (SMP0674035)

Organism: Rattus norvegicus
Category: Metabolite Pathway / Metabolic

Description:
Cardiolipin (CL) is an important component of the inner mitochondrial membrane where it constitutes about 20% of the total lipid composition. It is essential for the optimal function of numerous enzymes that are involved in mitochondrial energy metabolism (Wikipedia). Cardiolipin biosynthesis occurs mainly in the mitochondria, but there also exists an alternative synthesis route for CDP-diacylglycerol that takes place in the endoplasmic reticulum. This second route may supplement this pathway. All membrane-localized enzymes are coloured dark green in the image. First, dihydroxyacetone phosphate (or glycerone phosphate) from glycolysis is used by the cytosolic enzyme glycerol-3-phosphate dehydrogenase [NAD(+)] to synthesize sn-glycerol 3-phosphate. Second, the mitochondrial outer membrane enzyme glycerol-3-phosphate acyltransferase esterifies an acyl-group to the sn-1 position of sn-glycerol 3-phosphate to form 1-acyl-sn-glycerol 3-phosphate (lysophosphatidic acid or LPA). Third, the enzyme 1-acyl-sn-glycerol-3-phosphate acyltransferase converts LPA into phosphatidic acid (PA or 1,2-diacyl-sn-glycerol 3-phosphate) by esterifying an acyl-group to the sn-2 position of the glycerol backbone. PA is then transferred to the inner mitochondrial membrane to continue cardiolipin synthesis. Fourth, magnesium-dependent phosphatidate cytidylyltransferase catalyzes the conversion of PA into CDP-diacylglycerol. Fifth, CDP-diacylglycerol--glycerol-3-phosphate 3-phosphatidyltransferase synthesizes phosphatidylglycerophosphate (PGP). Sixth, phosphatidylglycerophosphatase and protein-tyrosine phosphatase dephosphorylates PGP to form phosphatidylglycerol (PG). Last, cardiolipin synthase catalyzes the synthesis of cardiolipin by transferring a phosphatidyl group from a second CDP-diacylglycerol to PG. It requires a divalent metal cation cofactor.

References:
PMID 15057822, PMID 22673903, PMID 15489334, PMID 15632090